Nucleotide excision repair - Rhizobium sp. 11515TR
KEGG pathway rhr03420
Organism: Rhizobium sp. 11515TR (Prokaryotes > Bacteria > Alphaproteobacteria > Rhizobium)
The steps and any description are KEGG's general ones. This genome's genes are matched to them by orthology.
Class: Genetic Information Processing > Replication and repair

[Genes]
mfd (CKA34_12325): transcription-repair coupling factor [K03723; EC 5.6.2.4]
CKA34_12405: excinuclease ABC subunit A [K03701]
CKA34_13860: excinuclease ABC subunit B [K03702]
CKA34_09400: excinuclease ABC subunit C [K03703]
CKA34_06225: ATP-dependent DNA helicase [K03657; EC 5.6.2.4]
CKA34_14580: ATP-dependent DNA helicase [K03657; EC 5.6.2.4]
CKA34_28630: DNA helicase II [K03657; EC 5.6.2.4]
CKA34_03980: DNA polymerase I [K02335; EC 2.7.7.7]
CKA34_14690: DNA ligase (NAD(+)) LigA [K01972; EC 6.5.1.2]
